Glycine and Serine Metabolism in Escherichia coli str. K-12 substr. MG1655
Subsystem of m9-EX_glc__D_e:10.0-EX_thr__L_e:6.67Context_Model (extrevaro/e-merlin), a genome-scale metabolic model of Escherichia coli str. K-12 substr. MG1655. It holds 9 reactions and 11 genes.
The model file names no subsystems; reactions are grouped by the subsystem or pathway that their identifiers have in BiGG, VMH, KEGG or MetaCyc, so a group may be only a fragment of its pathway.

1. Glycine hydroxymethyltransferase, reversible, EC 2.1.2.1
   L-Serine + 5,6,7,8-Tetrahydrofolate ⇌ Glycine + H2O + 5,10-Methylenetetrahydrofolate  (cytosol)
   Genes: glyA [b2551]

2. Glycine C-acetyltransferase, EC 2.3.1.29, 2.3.1.37
   Acetyl-CoA + Glycine ⇌ L-2-Amino-3-oxobutanoate + CoA  (cytosol)
   Genes: kbl [b3617]

3. Glycerate kinase, EC 2.7.1.165, 2.7.1.31
   ATP C10H12N5O13P3 + (R)-Glycerate → D-Glycerate 2-phosphate + ADP C10H12N5O10P2 + H+  (cytosol)
   Genes: garK [b3124]

4. N-methyltryptophan oxidase, EC 1.5.3.2
   N-Methyltryptophan + H2O + O2 → Formaldehyde + Hydrogen peroxide + L-Tryptophan  (cytosol)
   Genes: solA [b1059]

5. Sarcosine oxidase, EC 1.5.3.1
   H2O + O2 + Sarcosine C3H7NO2 → Formaldehyde + Glycine + Hydrogen peroxide  (cytosol)
   Genes: solA [b1059]

6. Phospho-L-serine phosphatase (periplasmic), EC 3.1.3.3
   H2O + O-Phospho-L-serine → Phosphate + L-Serine  (periplasm)
   Genes: aphA [b4055]

7. D-serine deaminase, EC 4.3.1.18
   D-Serine → Ammonium + Pyruvate  (cytosol)
   Genes: dsdA [b2366]

8. L-serine deaminase, EC 4.3.1.15, 4.3.1.17, 4.3.1.19
   L-Serine → Ammonium + Pyruvate  (cytosol)
   Genes: sdaA [b1814] or sdaB [b2797] or tnaA [b3708] or tdcG [b4471]

9. L-threonine dehydrogenase, EC 1.1.1.103
   NAD+ + L-Threonine → L-2-Amino-3-oxobutanoate + H+ + NADH  (cytosol)
   Genes: tdh [b3616]

Genes: glyA, kbl, garK, solA, aphA, dsdA, sdaA, sdaB, tnaA, tdcG, tdh